iML1515_standlized (Lactobacillus_reuteri_MM41A_GEM): genome-scale metabolic model of Escherichia coli str. K-12 substr. MG1655

The model has 2711 reactions, 1877 metabolites and 1515 genes. Metabolites by compartment: cytosol 1071, periplasm 465, extracellular space 341.
The model file names no subsystems; reactions are grouped by the subsystem or pathway that their identifiers have in BiGG, VMH, KEGG or MetaCyc, so a group may be only a fragment of its pathway.

Subsystems (reactions, genes):
- Transport, Inner Membrane: 366, 299
- Exchange and demand reactions: 331, 0
- Transport, Outer Membrane Porin: 277, 9
- Glycerophospholipid metabolism: 248, 26
- Alternate Carbon Metabolism: 232, 231
- Cofactor and Prosthetic Group Biosynthesis: 221, 186
- Nucleotide Salvage Pathway: 150, 99
- Cell Envelope Biosynthesis: 138, 58
- Inorganic Ion Transport and Metabolism: 118, 86
- Lipopolysaccharide Biosynthesis / Recycling: 72, 59
- Transport, Outer Membrane: 56, 27
- Oxidative Phosphorylation: 52, 103
- Membrane Lipid Metabolism: 43, 17
- Arginine and proline metabolism: 39, 41
- Murein Recycling: 38, 40
- Purine and Pyrimidine Biosynthesis: 29, 25
- Tyrosine, Tryptophan, and Phenylalanine Metabolism: 24, 24
- Glycolysis / Gluconeogenesis: 23, 36
- Threonine and Lysine Metabolism: 20, 26
- Methionine Metabolism: 19, 20
- Glycine and Serine Metabolism: 18, 20
- Nitrogen metabolism: 17, 19
- Valine, leucine, and isoleucine metabolism: 16, 16
- Murein Biosynthesis: 15, 19
- Citric Acid Cycle: 14, 22
- Cysteine Metabolism: 14, 27
- Pentose phosphate pathway: 12, 14
- Pyruvate metabolism: 10, 37
- Histidine metabolism: 10, 9
- Alanine and Aspartate Metabolism: 9, 13
- Methylglyoxal Metabolism: 9, 10
- Folate Metabolism: 9, 10
- Anaplerotic Reactions: 8, 10
- Metabolite Repair: 8, 2
- Reactions with no subsystem: 7, 13
- Intracellular demand: 6, 0
- Glutamate metabolism: 6, 9
- Glyoxylate Metabolism: 5, 4
- Biomass and maintenance functions: 3, 2
- ROS Detoxification: 2, 4
- Alternate Carbon: 2, 1
- Transport: 2, 2
- Riboflavin metabolism: 1, 3
- Butanoate metabolism: 1, 2
- Nucleotides and nucleic acids: 1, 0
- Glycine, serine and threonine metabolism: 1, 1
- Alternate Carbon and Nitrogen source, Amines and Polyamines Metabolism: 1, 1
- Sulfite metabolism: 1, 3
- superoxide radicals degradation: 1, 1
- Other Amino Acid Metabolism: 1, 1
- Selenoamino acid metabolism: 1, 1
- Cofactor and Prosthetic Group Metabolism: 1, 4
- Glutathione metabolism: 1, 1
- Iron uptake and metabolism: 1, 3
- Benzoate degradation: 1, 1

Biomass reaction E. coli biomass objective function (iML1515) - core - with 75.37 GAM estimate: 0.000223 10-Formyltetrahydrofolate [cytosol] + 2.6e-05 [2Fe-2S] iron-sulfur cluster [cytosol] + 0.000223 2-Octaprenyl-6-hydroxyphenol [cytosol] + 0.00026 [4Fe-4S] iron-sulfur cluster [cytosol] + 0.513689 L-Alanine [cytosol] + 0.000223 S-Adenosyl-L-methionine [cytosol] + 0.295792 L-Arginine [cytosol] + 0.241055 L-Asparagine [cytosol] + 0.241055 L-Aspartate [cytosol] + 75.5522 ATP [cytosol] + 2e-06 Biotin [cytosol] + 0.005205 Calcium [cytosol] + 0.005205 Chloride [cytosol] + 0.000576 Coenzyme A [cytosol] + 2.5e-05 Co2+ [cytosol] + 0.133508 CTP [cytosol] + 0.000709 Copper [cytosol] + 0.09158 L-Cysteine [cytosol] + 0.026166 DATP [cytosol] + 0.027017 DCTP [cytosol] + 0.027017 DGTP [cytosol] + 0.026166 DTTP [cytosol] + 0.000223 Flavin adenine dinucleotide oxidized [cytosol] + 0.006715 Fe2+ [cytosol] + 0.007808 Iron (Fe3+) [cytosol] + 0.26316 L-Glutamine [cytosol] + 0.26316 L-Glutamate [cytosol] + 0.612638 Glycine [cytosol] + 0.215096 GTP [cytosol] + 70.0288 H2O [cytosol] + 0.094738 L-Histidine [cytosol] + 0.290529 L-Isoleucine [cytosol] + 0.195193 Potassium [cytosol] + 0.019456 KDO(2)-lipid IV(A) [extracellular space] + 0.450531 L-Leucine [cytosol] + 0.343161 L-Lysine [cytosol] + 0.153686 L-Methionine [cytosol] + 0.008675 Magnesium [cytosol] + 0.000223 5,10-Methylenetetrahydrofolate [cytosol] + 0.000691 Manganese [cytosol] + 7e-06 Molybdate [cytosol] + 0.013894 Two disacharide linked murein units, pentapeptide crosslinked tetrapeptide (A2pm->D-ala) (middle of chain) [periplasm] + 0.001831 Nicotinamide adenine dinucleotide [cytosol] + 0.000447 Nicotinamide adenine dinucleotide phosphate [cytosol] + 0.013013 Ammonium [cytosol] + 0.000323 Nickel [cytosol] + 0.063814 Phosphatidylethanolamine (dihexadecanoyl, n-C16:0) [periplasm] + 0.075214 Phosphatidylethanolamine (dihexadec-9enoyl, n-C16:1) [periplasm] + 0.185265 L-Phenylalanine [cytosol] + 0.000223 Protoheme [cytosol] + 0.221055 L-Proline [cytosol] + 0.000223 Pyridoxal 5'-phosphate [cytosol] + 0.000223 Riboflavin [cytosol] + 0.215792 L-Serine [cytosol] + 0.000223 Siroheme [cytosol] + 0.004338 Sulfate [cytosol] + 9.8e-05 Succinyl-CoA [cytosol] + 0.000223 5,6,7,8-Tetrahydrofolate [cytosol] + 0.000223 Thiamine diphosphate [cytosol] + 0.253687 L-Threonine [cytosol] + 0.056843 L-Tryptophan [cytosol] + 0.137896 L-Tyrosine [cytosol] + 5.5e-05 Undecaprenyl diphosphate [cytosol] + 0.144104 UTP [cytosol] + 0.423162 L-Valine [cytosol] + 0.000341 Zinc [cytosol] => 75.3772 ADP [cytosol] + 75.3772 H+ [cytosol] + 75.3732 Phosphate [cytosol] + 0.773903 Diphosphate [cytosol]

Biomass reaction E. coli biomass objective function (iML1515) - WT - with 75.37 GAM estimate: 0.000223 10-Formyltetrahydrofolate [cytosol] + 0.000223 2-Demethylmenaquinol 8 [cytosol] + 2.5e-05 [2Fe-2S] iron-sulfur cluster [cytosol] + 0.000248 [4Fe-4S] iron-sulfur cluster [cytosol] + 0.000223 5-Methyltetrahydrofolate [cytosol] + 0.000279 Acetyl-CoA [cytosol] + 0.000223 Adenosylcobalamin [cytosol] + 0.499149 L-Alanine [cytosol] + 0.000223 S-Adenosyl-L-methionine [cytosol] + 0.28742 L-Arginine [cytosol] + 0.234232 L-Asparagine [cytosol] + 0.234232 L-Aspartate [cytosol] + 75.5522 ATP [cytosol] + 2e-06 Biotin [cytosol] + 0.004952 Calcium [cytosol] + 0.000223 Chorismate [cytosol] + 0.004952 Chloride [cytosol] + 0.002944 Cardiolipin (tetrahexadecanoyl, n-C16:0) [periplasm] + 0.00229 Cardiolipin (tetrahexadec-9-enoyl, n-C16:1) [periplasm] + 0.00118 Cardiolipin (tetraoctadec-11-enoyl, n-C18:1) [periplasm] + 0.000168 Coenzyme A [cytosol] + 2.4e-05 Co2+ [cytosol] + 0.008151 Core oligosaccharide lipid A [extracellular space] + 0.129799 CTP [cytosol] + 0.000674 Copper [cytosol] + 0.088988 L-Cysteine [cytosol] + 0.024805 DATP [cytosol] + 0.025612 DCTP [cytosol] + 0.025612 DGTP [cytosol] + 0.024805 DTTP [cytosol] + 0.000223 Enterochelin [cytosol] + 0.000223 Flavin adenine dinucleotide oxidized [cytosol] + 0.006388 Fe2+ [cytosol] + 0.007428 Iron (Fe3+) [cytosol] + 0.255712 L-Glutamine [cytosol] + 0.255712 L-Glutamate [cytosol] + 0.595297 Glycine [cytosol] + 0.154187 Glycogen [cytosol] + 0.000223 Reduced glutathione [cytosol] + 0.209121 GTP [cytosol] + 70.0288 H2O [cytosol] + 0.000223 Heme O [cytosol] + 0.092056 L-Histidine [cytosol] + 0.282306 L-Isoleucine [cytosol] + 0.18569 Potassium [cytosol] + 0.437778 L-Leucine [cytosol] + 3e-06 Lipoate (protein bound) [cytosol] + 0.333448 L-Lysine [cytosol] + 3.1e-05 Malonyl CoA [cytosol] + 0.149336 L-Methionine [cytosol] + 0.008253 Magnesium [cytosol] + 0.000223 5,10-Methylenetetrahydrofolate [cytosol] + 0.000658 Manganese [cytosol] + 7e-06 Molybdate [cytosol] + 7e-06 Molybdopterin cytosine dinucleotide [cytosol] + 7e-06 Molybdopterin guanine dinucleotide [cytosol] + 0.000223 Menaquinol 8 [cytosol] + 0.001345 Two linked disacharide tripeptide murein units (uncrosslinked, middle of chain) [periplasm] + 0.000605 Two disacharide linked murein units, tripeptide crosslinked tetrapeptide (A2pm->D-ala) (middle of chain) [periplasm] + 0.005381 Two linked disacharide tetrapeptide murein units (uncrosslinked, middle of chain) [periplasm] + 0.005448 Two disacharide linked murein units, tetrapeptide corsslinked tetrapeptide (A2pm->D-ala) (middle of chain) [periplasm] + 0.000673 Three disacharide linked murein units (tetrapeptide crosslinked tetrapeptide (A2pm->D-ala) & tetrapeptide corsslinked tetrapeptide (A2pm->D-ala)) (middle of chain) [periplasm] + 0.001787 Nicotinamide adenine dinucleotide [cytosol] + 4.5e-05 Nicotinamide adenine dinucleotide - reduced [cytosol] + 0.000112 Nicotinamide adenine dinucleotide phosphate [cytosol] + 0.000335 Nicotinamide adenine dinucleotide phosphate - reduced [cytosol] + 0.012379 Ammonium [cytosol] + 0.000307 Nickel [cytosol] + 0.044164 Phosphatidylethanolamine (dihexadecanoyl, n-C16:0) [periplasm] + 0.03435 Phosphatidylethanolamine (dihexadec-9enoyl, n-C16:1) [periplasm] + 0.017704 Phosphatidylethanolamine (dioctadec-11-enoyl, n-C18:1) [periplasm] + 0.010599 Phosphatidylglycerol (dihexadecanoyl, n-C16:0) [periplasm] + 0.008244 Phosphatidylglycerol (dihexadec-9-enoyl, n-C16:1) [periplasm] + 0.004249 Phosphatidylglycerol (dioctadec-11-enoyl, n-C18:1) [periplasm] + 0.180021 L-Phenylalanine [cytosol] + 0.000223 Protoheme [cytosol] + 0.214798 L-Proline [cytosol] + 0.03327 Putrescine [cytosol] + 0.000223 Pyridoxal 5'-phosphate [cytosol] + 0.000223 Ubiquinol-8 [cytosol] + 0.000223 Riboflavin [cytosol] + 0.209684 L-Serine [cytosol] + 0.000223 Siroheme [cytosol] + 0.004126 Sulfate [cytosol] + 0.006744 Spermidine [cytosol] + 9.8e-05 Succinyl-CoA [cytosol] + 0.000223 5,6,7,8-Tetrahydrofolate [cytosol] + 0.000223 Thiamine diphosphate [cytosol] + 0.246506 L-Threonine [cytosol] + 0.055234 L-Tryptophan [cytosol] + 0.133993 L-Tyrosine [cytosol] + 5.5e-05 Undecaprenyl diphosphate [cytosol] + 0.140101 UTP [cytosol] + 0.411184 L-Valine [cytosol] + 0.000324 Zinc [cytosol] => 75.3772 ADP [cytosol] + 75.3772 H+ [cytosol] + 75.3732 Phosphate [cytosol] + 0.749831 Diphosphate [cytosol]